SRR9220022.asm1 (Gibbons-Lab/2021_microbiome_course_data): Mannan Metabolism
Organism: an organism or community that the file does not name
7 reactions and 1 gene.
The model file names no subsystems; reactions are grouped by the subsystem or pathway that their identifiers have in BiGG, VMH, KEGG or MetaCyc, so a group may be only a fragment of its pathway.

- Galactomannan(n=4 repeat units mannose, alpha-1,4 man) + 3 H2O → D-Galactose + 3 D-Mannose in the cytosol. Hydrolysis of galactomannan, encoded by k141_1492_11. MetaNetX MNXR99988.
- Galactomannan(n=6 repeat units mannose, alpha-1,4 man) + 5 H2O → 2 D-Galactose + 4 D-Mannose in the cytosol. Hydrolysis of galactomannan, encoded by k141_1492_11. MetaNetX MNXR99990.
- Glucomannan (n=4 repeat units, glc beta-1,4 man) + 3 H2O → D-Glucose + 3 D-Mannose in the cytosol. Hydrolysis of glucomannan, encoded by k141_1492_11. MetaNetX MNXR100181.
- Glucomannan (n=6 repeat units, glc beta-1,4 man) + 5 H2O → 2 D-Glucose + 4 D-Mannose in the cytosol. Hydrolysis of glucomannan, encoded by k141_1492_11. MetaNetX MNXR100183.
- H2O + Mannotetraose → D-Mannose + Mannotriose (beta-1,4) in the cytosol. Mannase, encoded by k141_1492_11. MetaNetX MNXR101388.
- H2O + Mannotriose (beta-1,4) → D-Mannose + Mannobiose (beta-1,4) in the cytosol. Mannase, encoded by k141_1492_11. MetaNetX MNXR101387.
- H2O + Mannobiose (beta-1,4) → 2 D-Mannose in the cytosol. Mannase, encoded by k141_1492_11. MetaNetX MNXR101386.